MetaCyc:L-arginine degradation VI (arginase 2 pathway) in an organism or community that the file does not name
Subsystem of Model Exported from COBRA Toolbox (emilpaulitz/PCM), a genome-scale metabolic model of an organism or community that the file does not name. It holds 3 reactions and 4 genes.

- L-glutamic <-> H2O, water + H+, proton + (S)-1-pyrroline-5-carboxylate in the chloroplast. (spontaneous), no gene assigned. Rhea 28234, 28235; KEGG R03314; MetaNetX MNXR153703.
- H2O, water + L-Arginine <-> L-Ornithine + Urea in the chloroplast. L-arginine amidinohydrolase (EC 3.5.3.1), encoded by At4g08870. Rhea 20569, 20570; KEGG R00551; MetaNetX MNXR95945. Imported from aragem model, gpr from Uniprot
- alpha-Ketoglutarate, 2-Oxoglutarate + L-Ornithine + H+, proton <-> Glutamate + L-glutamic in the chloroplast. L-ornithine:2-oxo-acid aminotransferase (EC 2.6.1.13), encoded by GRMZM2G119583_T02.CDS or GRMZM2G119583_T01.CDS or GRMZM2G005973_T01.CDS. Rhea 25160, 25161; KEGG R00667; MetaNetX MNXR102220. Evidence and GPR from Uniprot or BRENDA

Genes: At4g08870, GRMZM2G119583_T02.CDS, GRMZM2G119583_T01.CDS, GRMZM2G005973_T01.CDS